Triacylglycerol Degradation TG(16:0/22:0/18:3(6Z,9Z,12Z)) (SMP0012593, PW013456)

Organism: Arabidopsis thaliana
Category: Metabolite Pathway / Metabolic

Summary:
In higher plants, the primary seed storage reserve is triacylglycerol rather than carbohydrates. Thus, triacylglycerol degradation is an important pathway from which plants obtain energy for growth. First, triacylglycerol lipase, an enzyme localized to the oil body (storage vacuole) membrane, catalyzes the conversion of a triglyceride into a 1,2-diglyceride. Second, the predicted enzyme diglyceride lipase (coloured orange in the image) is theorized to catalyze the conversion of a 1,2-diglyceride iinto a 2-acylglycerol. Third, a 2-acylglycerol is spontaneously converted into a 1-monoglyceride. Fourth, acylhydrolase catalyzes the conversion of a 1-monoglyceride into glycerol. Fifth, glycerol kinase catalyzes the conversion of glycerol into glycerol 3-phosphate. Sixth, glycerol-3-phosphate dehydrogenase (coloured dark green in the image), localized to the mitochondrial inner membrane, catalyzes the conversion of glycerol 3-phosphate into glycerone phosphate.

Steps:
1. Water + TG(16:0/22:0/18:3(6Z,9Z,12Z)) => Gamma-Linolenic acid + Hydrogen Ion + DG(16:0/22:0/0:0); enzyme: triacylglycerol lipase (SDP1); EC 3.1.1.3
2. Water + DG(16:0/22:0/0:0) => MG(0:0/22:0/0:0) + Palmitic acid + Hydrogen Ion; enzyme: diglyceride lipase (?); EC 3.1.1.34/3.1.1.79
3. MG(0:0/22:0/0:0) => MG(22:0/0:0/0:0); spontaneous
4. Water + MG(22:0/0:0/0:0) => Glycerol + Hydrogen Ion + Behenic acid; enzyme: acylhydrolase (DSEL); EC 3.1.1.23
5. Glycerol + Adenosine triphosphate <=> Adenosine diphosphate + Hydrogen Ion + Glycerol 3-phosphate; enzyme: glycerol kinase (NHO1); EC 2.7.1.30
6. Transport: Glycerol 3-phosphate [Cytosol] => Glycerol 3-phosphate [Mitochondrial Inner Membrane]; transporter: glycerol 3-phosphate transporter (?)
7. Glycerol 3-phosphate + an electron-transfer quinone => Glycerone phosphate + electron-transfer quinol; enzyme: glycerol-3-phosphate dehydrogenase (SDP6); EC 1.1.5.3

Linked pathways:
diacylglycerol and triacylglycerol biosynthesis via TG(16:0/22:0/18:3(6Z,9Z,12Z))

Proteins:
glycerol kinase (NHO1, Q9M8L4); acylhydrolase (DSEL, O49523); glycerol 3-phosphate transporter (?, Z0Z000); glycerol-3-phosphate dehydrogenase (SDP6, Q9SS48); diglyceride lipase (?, Z0Z000); triacylglycerol lipase (SDP1, Q9LZA6)

Metabolites:
Adenosine diphosphate; Adenosine triphosphate; Behenic acid; DG(16:0/22:0/0:0); Gamma-Linolenic acid; Glycerol; Glycerol 3-phosphate; Glycerone phosphate; Hydrogen Ion; MG(0:0/22:0/0:0); MG(22:0/0:0/0:0); Palmitic acid; TG(16:0/22:0/18:3(6Z,9Z,12Z)); Water; an electron-transfer quinone; electron-transfer quinol

References:
PMID 22303259, PMID 21477884, PMID 14756771, PMID 12586344, PMID 11130712, PMID 27862469, PMID 11130713